One subsystem of filtered-Reactions.tbl (DriesClose/Validation-PaRMMoSaHN), a genome-scale metabolic model of an organism or community that the file does not name: 9 reactions and 4 genes.

1. Octanoyl-[acyl-carrier protein]:malonyl-[acyl-carrier-protein] C-acyltransferase (decarboxylating), EC 2.3.1.180
   H+ + Octanoyl-ACP + Malonyl-acyl-carrierprotein- → CO2 + 3-oxodecanoyl-acp + ACP  (cytosol)
   Genes: MAHDIM_04390 or MAHDIM_04605 or MAHDIM_04625

2. acetyl-CoA:[acyl-carrier-protein] S-acetyltransferase, EC 2.3.1.180
   Acetyl-CoA + ACP ⇌ CoA + Acetyl-ACP  (cytosol)
   Genes: MAHDIM_04390 or MAHDIM_04605

3. Acyl-[acyl-carrier-protein]:malonyl-[acyl-carrier-protein] C-acyltransferase (decarboxylating), EC 2.3.1.180
   H+ + Malonyl-acyl-carrierprotein- + Acetyl-ACP → CO2 + Acetoacetyl-ACP + ACP  (cytosol)
   Genes: MAHDIM_04390 or MAHDIM_04605 or MAHDIM_04625

4. Malonyl-CoA:[acyl-carrier-protein] S-malonyltransferase, EC 2.3.1.39
   Malonyl-CoA + ACP → CoA + Malonyl-acyl-carrierprotein-  (cytosol)
   Genes: MAHDIM_04390 or MAHDIM_04615

5. Tetradecanoyl-[acyl-carrier protein]:malonyl-[acyl-carrier-protein] C-acyltransferase (decarboxylating), EC 2.3.1.180
   H+ + Myristoyl-ACP + Malonyl-acyl-carrierprotein- → CO2 + 3-oxohexadecanoyl-acp + ACP  (cytosol)
   Genes: MAHDIM_04390 or MAHDIM_04605 or MAHDIM_04625

6. dodecanoyl-[acyl-carrier-protein]:malonyl-[acyl-carrier-protein] C-acyltransferase (decarboxylating), EC 2.3.1.180
   H+ + Dodecanoyl-ACP + Malonyl-acyl-carrierprotein- → CO2 + 3-oxotetradecanoyl-acp + ACP  (cytosol)
   Genes: MAHDIM_04390 or MAHDIM_04605 or MAHDIM_04625

7. butyryl-[acyl-carrier protein]:malonyl-[acyl-carrier-protein] C-acyltransferase (decarboxylating), EC 2.3.1.180
   H+ + Butyryl-ACP + Malonyl-acyl-carrierprotein- → CO2 + 3-Oxohexanoyl-[acp] + ACP  (cytosol)
   Genes: MAHDIM_04390 or MAHDIM_04605 or MAHDIM_04625

8. Decanoyl-[acyl-carrier protein]:malonyl-[acyl-carrier-protein] C-acyltransferase (decarboxylating), EC 2.3.1.180
   H+ + Decanoyl-ACP + Malonyl-acyl-carrierprotein- → CO2 + 3-oxododecanoyl-acp + ACP  (cytosol)
   Genes: MAHDIM_04390 or MAHDIM_04605 or MAHDIM_04625

9. hexanoyl-[acyl-carrier protein]:malonyl-[acyl-carrier-protein] C-acyltransferase (decarboxylating), EC 2.3.1.180
   H+ + Hexanoyl-ACP + Malonyl-acyl-carrierprotein- → CO2 + 3-oxooctanoyl-acp + ACP  (cytosol)
   Genes: MAHDIM_04390 or MAHDIM_04605 or MAHDIM_04625

Genes: MAHDIM_04390, MAHDIM_04605, MAHDIM_04625, MAHDIM_04615

Subsystem: PWY66-429